A KEGG organism pathway
Organism: Streptococcus pneumoniae SPN034183 (serotype 3) (Prokaryotes > Bacteria > Bacilli > Streptococcus)
Genes are placed on KEGG's reference pathway by orthology. The organism may not use every step.

[Reactions]
Catechol => 2-Hydroxymuconate semialdehyde. Catechol + Oxygen <=> 2-Hydroxymuconate semialdehyde (R00816, EC 1.13.11.2). Catalysed by catechol 2,3-dioxygenase: SPN034183_01100.
2-Hydroxymuconate <=> gamma-Oxalocrotonate (R03966, EC 5.3.2.6). Catalysed by 4-oxalocrotonate tautomerase: SPN034183_09160.
Acetaldehyde => Acetyl-CoA. Acetaldehyde + CoA + NAD+ <=> Acetyl-CoA + NADH + H+ (R00228, EC 1.2.1.10). Catalysed by acetaldehyde dehydrogenase / alcohol dehydrogenase: adhE (SPN034183_17870).
4-Methylcatechol => 2-Hydroxy-5-methyl-cis,cis-muconic semialdehyde. 4-Methylcatechol + Oxygen <=> 2-Hydroxy-5-methyl-cis,cis-muconic semialdehyde (R05295, EC 1.13.11.2). Catalysed by catechol 2,3-dioxygenase: SPN034183_01100.
2-Hydroxy-5-methyl-cis,cis-muconate <=> 2-Oxo-5-methyl-cis-muconate (R05389, EC 5.3.2.6). Catalysed by 4-oxalocrotonate tautomerase: SPN034183_09160.
2,3-Dihydroxytoluene => 2-Hydroxy-6-keto-2,4-heptadienoate. 2,3-Dihydroxytoluene + Oxygen <=> 2-Hydroxy-6-keto-2,4-heptadienoate (R04089, EC 1.13.11.2). Catalysed by catechol 2,3-dioxygenase: SPN034183_01100.
3-Vinylcatechol => 2-Hydroxy-6-oxoocta-2,4,7-trienoate. 3-Vinylcatechol + Oxygen <=> 2-Hydroxy-6-oxoocta-2,4,7-trienoate (R05404, EC 1.13.11.2). Catalysed by catechol 2,3-dioxygenase: SPN034183_01100.
1-Hydroxymethylnaphthalene => 1-Naphthaldehyde. 1-Hydroxymethylnaphthalene + NAD+ <=> 1-Naphthaldehyde + NADH + H+ (R06917, EC 1.1.1.1). Catalysed by acetaldehyde dehydrogenase / alcohol dehydrogenase: adhE; alcohol dehydrogenase, propanol-preferring: adhP (SPN034183_03090).
(2-Naphthyl)methanol => 2-Naphthaldehyde. (2-Naphthyl)methanol + NAD+ <=> 2-Naphthaldehyde + NADH + H+ (R06927, EC 1.1.1.1). Catalysed by acetaldehyde dehydrogenase / alcohol dehydrogenase: adhE; alcohol dehydrogenase, propanol-preferring: adhP.

This pathway is Degradation of aromatic compounds - Streptococcus pneumoniae SPN034183 (serotype 3).
KEGG pathway spnu01220
Class: Pathway map
